# DNA replication - Francisella tularensis subsp. tularensis SCHU S4 NR-28534
KEGG pathway ftq03030
Organism: Francisella tularensis subsp. tularensis SCHU S4 NR-28534 (Prokaryotes > Bacteria > other Gammaproteobacteria > Francisella)
The steps and any description are KEGG's general ones. This genome's genes are matched to them by orthology.
Class: Genetic Information Processing > Replication and repair

[Genes]
* dnaQ (RO31_0624): DNA polymerase III, epsilon subunit [K02342; EC 2.7.7.7]
* dnaE (RO31_0450): DNA polymerase III, alpha subunit [K02337; EC 2.7.7.7]
* dnaX (RO31_0217): DNA polymerase III, subunit gamma and tau [K02343; EC 2.7.7.7]
* RO31_0520: DNA polymerase III, delta subunit [K02341; EC 2.7.7.7]
* holA (RO31_0224): DNA polymerase III, delta subunit [K02340; EC 2.7.7.7]
* RO31_0337: DNA polymerase III chi subunit, HolC family protein [K02339; EC 2.7.7.7]
* dnaN (RO31_0002): DNA polymerase III, beta subunit [K02338; EC 2.7.7.7]
* dnaB (RO31_1221): replicative DNA helicase [K02314; EC 5.6.2.3]
* dnaG (RO31_1195): DNA primase [K02316; EC 2.7.7.101]
* ssb (RO31_2083): single-stranded DNA-binding protein [K03111]
* RO31_0676: RNase H family protein [K03469; EC 3.1.26.4]
* RO31_1487: ribonuclease HII family protein [K03470; EC 3.1.26.4]
* ligA (RO31_1623): DNA ligase, NAD-dependent [K01972; EC 6.5.1.2]
